Cardiolipin Biosynthesis CL(10:0/16:0/i-16:0/25:0) (SMP0178294)

Organism: Homo sapiens
Category: Metabolic

Summary:
Cardiolipin (CL) is an important component of the inner mitochondrial membrane where it constitutes about 20% of the total lipid composition. It is essential for the optimal function of numerous enzymes that are involved in mitochondrial energy metabolism (Wikipedia). Cardiolipin biosynthesis occurs mainly in the mitochondria, but there also exists an alternative synthesis route for CDP-diacylglycerol that takes place in the endoplasmic reticulum. This second route may supplement this pathway. All membrane-localized enzymes are coloured dark green in the image. First, dihydroxyacetone phosphate (or glycerone phosphate) from glycolysis is used by the cytosolic enzyme glycerol-3-phosphate dehydrogenase [NAD(+)] to synthesize sn-glycerol 3-phosphate. Second, the mitochondrial outer membrane enzyme glycerol-3-phosphate acyltransferase esterifies an acyl-group to the sn-1 position of sn-glycerol 3-phosphate to form 1-acyl-sn-glycerol 3-phosphate (lysophosphatidic acid or LPA). Third, the enzyme 1-acyl-sn-glycerol-3-phosphate acyltransferase converts LPA into phosphatidic acid (PA or 1,2-diacyl-sn-glycerol 3-phosphate) by esterifying an acyl-group to the sn-2 position of the glycerol backbone. PA is then transferred to the inner mitochondrial membrane to continue cardiolipin synthesis. Fourth, magnesium-dependent phosphatidate cytidylyltransferase catalyzes the conversion of PA into CDP-diacylglycerol. Fifth, CDP-diacylglycerol--glycerol-3-phosphate 3-phosphatidyltransferase synthesizes phosphatidylglycerophosphate (PGP). Sixth, phosphatidylglycerophosphatase and protein-tyrosine phosphatase dephosphorylates PGP to form phosphatidylglycerol (PG). Last, cardiolipin synthase catalyzes the synthesis of cardiolipin by transferring a phosphatidyl group from a second CDP-diacylglycerol to PG. It requires a divalent metal cation cofactor.

References:
PMID 16678169, PMID 21173190, PMID 22409430, PMID 18238778, PMID 16460752, PMID 24549054, PMID 7772607, PMID 14702039, PMID 17974005